Anthocyanin biosynthesis in an organism or community that the file does not name
Subsystem of Faecalibacterium_SEED_model (itsamit/Type-2-diabetes), a genome-scale metabolic model of an organism or community that the file does not name. It holds 6 reactions and 1 gene.
The model file names no subsystems; reactions are grouped by the subsystem or pathway that their identifiers have in BiGG, VMH, KEGG or MetaCyc, so a group may be only a fragment of its pathway.

- 4-Coumaroyl-CoA + Pelargonin ⇌ CoA + Pelargonidin 3-O-beta-D-glucoside 5-O-(6-coumaroyl-beta-D-glucoside) in the cytosol_0. hydroxycinnamoyl CoA anthocyanidin 3 5 diglucoside 5 O glucoside 6 O hydroxycinnamoyltransferase (EC 2.3.1.153), encoded by fig|6666666.1102738.peg.3060.
- Caffeoyl-CoA + Cyanin ⇌ CoA + Cyanidin 3-glucoside 5-caffeoylglucoside in the cytosol_0. hydroxycinnamoyl CoA anthocyanidin 3 5 diglucoside 5 O glucoside 6 O hydroxycinnamoyltransferase (EC 2.3.1.153), encoded by fig|6666666.1102738.peg.3060.
- Caffeoyl-CoA + Delphin ⇌ CoA + Delphinidin 3-glucoside 5-caffoyl-glucoside in the cytosol_0. hydroxycinnamoyl CoA anthocyanidin 3 5 diglucoside 5 O glucoside 6 O hydroxycinnamoyltransferase (EC 2.3.1.153), encoded by fig|6666666.1102738.peg.3060.
- 4-Coumaroyl-CoA + Delphin ⇌ CoA + Delphinidin 3-O-beta-D-glucoside 5-O-(6-coumaroyl-beta-D-glucoside) in the cytosol_0. hydroxycinnamoyl CoA anthocyanidin 3 5 diglucoside 5 O glucoside 6 O hydroxycinnamoyltransferase (EC 2.3.1.153), encoded by fig|6666666.1102738.peg.3060.
- Caffeoyl-CoA + Pelargonin ⇌ CoA + Pelargonidin 3-glucoside 5-caffeoylglucoside in the cytosol_0. hydroxycinnamoyl CoA anthocyanidin 3 5 diglucoside 5 O glucoside 6 O hydroxycinnamoyltransferase (EC 2.3.1.153), encoded by fig|6666666.1102738.peg.3060.
- 4-Coumaroyl-CoA + Cyanin ⇌ CoA + Cyanidin 3-O-beta-D-glucoside 5-O-(6-coumaroyl-beta-D-glucoside) in the cytosol_0. hydroxycinnamoyl CoA anthocyanidin 3 5 diglucoside 5 O glucoside 6 O hydroxycinnamoyltransferase (EC 2.3.1.153), encoded by fig|6666666.1102738.peg.3060.